Fructose and mannose metabolism in Dehalococcoides sp. (strain GT)
Subsystem of Path2Models BMID000000141828, a genome-scale metabolic model of Dehalococcoides sp. (strain GT). It holds 10 reactions and 8 genes.
The model assigns no subsystems; reactions are grouped by the KEGG pathway of their KEGG reaction, so a group may be only a fragment of its pathway. Arrows are two-way because the pipeline did not curate directions.

1. D-fructose-1,6-bisphosphate D-glyceraldehyde-3-phosphate-lyase (glycerone-phosphate-forming), EC 4.1.2.13
   D-fructofuranose 1,6-bisphosphate(4-) <=> D-glyceraldehyde 3-phosphate + glycerone phosphate  (intracellular)
   Genes: DehalGT_0965
   KEGG R01068, R01070

2. D-glyceraldehyde-3-phosphate aldose-ketose-isomerase, EC 5.3.1.1
   glycerone phosphate <=> D-glyceraldehyde 3-phosphate  (intracellular)
   Genes: DehalGT_0633 or MetaCyc_GHAK_647_MONOMER
   KEGG R01015

3. D-Fructose 1-phosphate D-glyceraldehyde-3-phosphate-lyase, EC 4.1.2.13
   D-glyceraldehyde + glycerone phosphate <=> D-fructofuranose 1-phosphate(2-)  (intracellular)
   Genes: DehalGT_0965
   KEGG R02568

4. L-Fuculose-1-phosphate lactaldehyde-lyase, EC 4.1.2.17
   (S)-lactaldehyde + glycerone phosphate <=> L-fuculose 1-phosphate(2-)  (intracellular)
   Genes: DehalGT_1433
   KEGG R02262

5. D-Fructose-1,6-bisphosphate 1-phosphohydrolase, EC 3.1.3.11
   H2O + D-fructofuranose 1,6-bisphosphate(4-) <=> beta-D-fructofuranose 6-phosphate(2-) + phosphate  (intracellular)
   Genes: DehalGT_0965 or MetaCyc_GHAK_995_MONOMER
   KEGG R00762, R04780

6. D-mannose-6-phosphate aldose-ketose-isomerase, EC 5.3.1.8
   beta-D-fructofuranose 6-phosphate(2-) <=> D-mannopyranose 6-phosphate(2-)  (intracellular)
   Genes: DehalGT_0448 or MetaCyc_GHAK_455_MONOMER
   KEGG R00772, R01819

7. ATP:D-fructose-6-phosphate 1-phosphotransferase, EC 2.7.1.11
   H(+) + D-fructofuranose 1,6-bisphosphate(4-) + ADP <=> ATP + beta-D-fructofuranose 6-phosphate(2-)  (intracellular)
   Genes: DehalGT_0965
   KEGG R00756, R04779

8. diphosphate:D-fructose-6-phosphate 1-phosphotransferase, EC 2.7.1.90
   H(+) + D-fructofuranose 1,6-bisphosphate(4-) + phosphate <=> diphosphate(3-) + beta-D-fructofuranose 6-phosphate(2-)  (intracellular)
   Genes: DehalGT_0965
   KEGG R00764, R02073

9. GTP:alpha-D-mannose-1-phosphate guanylyltransferase, EC 2.7.7.13
   H(+) + GTP + alpha-D-mannose 1-phosphate(2-) <=> diphosphate(3-) + GDP-alpha-D-mannose  (intracellular)
   Genes: DehalGT_0949
   KEGG R00885

10. GDP:D-mannose-1-phosphate guanylyltransferase, EC 2.7.7.22
   H(+) + GDP-alpha-D-mannose + phosphate <=> H(+) + GDP(2-) + alpha-D-mannose 1-phosphate(2-)  (intracellular)
   Genes: DehalGT_0949
   KEGG R00883